# Degradation of aromatic compounds - Variovorax boronicumulans
KEGG pathway vbo01220
Organism: Variovorax boronicumulans (Prokaryotes > Bacteria > Betaproteobacteria > Variovorax)
The steps and any description are KEGG's general ones. This genome's genes are matched to them by orthology.
Class: Pathway map

Microorganisms are known to be capable of degrading diverse chemical substances including man-made chemicals in the environment that are mostly aromatic compounds. This diagram illustrates combination patterns of reaction modules for biodegradation of aromatic compounds, consisting of three main types of ring dihydroxylation modules, followed by meta- or ortho-cleavage modules, together with an optional preprocessing module for converting methyl group to carboxyl group on the aromatic ring.

Benzoate degradation, cyclohexanecarboxylic acid =>pimeloyl-CoA (module M00540, complete in this genome)
1. Cyclohexane-1-carboxylate => Cyclohexane-1-carbonyl-CoA. Cyclohexane-1-carboxylate + CoA + ATP <=> Cyclohexane-1-carbonyl-CoA + AMP + Diphosphate (R05620, EC 6.2.1.-). Catalysed by cyclohexanecarboxylate-CoA ligase: aliA (CKY39_28745).
2. Cyclohexane-1-carbonyl-CoA => Cyclohex-1-ene-1-carbonyl-CoA. Cyclohexane-1-carbonyl-CoA + Acceptor <=> Cyclohex-1-ene-1-carbonyl-CoA + Reduced acceptor (R05619, EC 1.3.-.-). Catalysed by cyclohexanecarboxyl-CoA dehydrogenase: aliB (CKY39_28750).
3. Cyclohex-1-ene-1-carbonyl-CoA => 2-Hydroxycyclohexane-1-carbonyl-CoA. Cyclohex-1-ene-1-carbonyl-CoA + H2O <=> 2-Hydroxycyclohexane-1-carbonyl-CoA (R05600, EC 4.2.1.-). Catalysed by cyclohex-1-ene-1-carboxyl-CoA hydratase: CKY39_28735.
4. 2-Hydroxycyclohexane-1-carbonyl-CoA => 2-Oxocyclohexane-1-carbonyl-CoA. 2-Hydroxycyclohexane-1-carbonyl-CoA + NAD+ <=> 2-Oxocyclohexane-1-carbonyl-CoA + NADH + H+ (R05582, EC 1.1.1.-). Catalysed by 2-hydroxycyclohexanecarboxyl-CoA dehydrogenase: badH (CKY39_28760).
5. 2-Oxocyclohexane-1-carbonyl-CoA => Pimeloyl-CoA. 2-Oxocyclohexane-1-carbonyl-CoA + H2O <=> Pimeloyl-CoA (R05592, EC 3.1.2.-). Catalysed by 2-ketocyclohexanecarboxyl-CoA hydrolase: badI (CKY39_28755).

Catechol meta-cleavage, catechol => acetyl-CoA / 4-methylcatechol => propanoyl-CoA (module M00569, partly present)
1. Catechol => 2-Hydroxymuconate semialdehyde. Reaction R00816. No gene is listed for this step.
2. 2-Hydroxymuconate semialdehyde => 2-Hydroxymuconate. 2-Hydroxymuconate semialdehyde + NAD+ + H2O <=> 2-Hydroxymuconate + NADH + H+ (R02762, EC 1.2.1.85). Catalysed by aminomuconate-semialdehyde/2-hydroxymuconate-6-semialdehyde dehydrogenase: CKY39_28515.
3. 2-Hydroxymuconate <=> gamma-Oxalocrotonate (R03966, EC 5.3.2.6). Catalysed by 4-oxalocrotonate tautomerase: CKY39_00475, CKY39_27435, CKY39_28485.
4. gamma-Oxalocrotonate => 2-Hydroxy-2,4-pentadienoate. gamma-Oxalocrotonate <=> 2-Hydroxy-2,4-pentadienoate + CO2 (R02602, EC 4.1.1.77). Catalysed by 2-oxo-3-hexenedioate decarboxylase: dmpH (CKY39_28490).
* Alternative to steps 2-4: 2-Hydroxymuconate semialdehyde => 2-Hydroxy-2,4-pentadienoate. 2-Hydroxy-2,4-pentadienoate + Formate <=> 2-Hydroxymuconate semialdehyde + H2O (R02604, EC 3.7.1.9). Catalysed by 2-hydroxymuconate-semialdehyde hydrolase: CKY39_28510.
5. 2-Hydroxy-2,4-pentadienoate => 4-Hydroxy-2-oxopentanoate. 2-Hydroxy-2,4-pentadienoate + H2O <=> 4-Hydroxy-2-oxopentanoate (R02601, EC 4.2.1.80). Catalysed by 2-keto-4-pentenoate hydratase: CKY39_17105, CKY39_17365, CKY39_18085, CKY39_18090, CKY39_22025; 2-oxopent-4-enoate/cis-2-oxohex-4-enoate hydratase: dmpE (CKY39_28505).
6. 4-Hydroxy-2-oxopentanoate => Pyruvate + Acetaldehyde. Acetaldehyde + Pyruvate <=> 4-Hydroxy-2-oxopentanoate (R00750, EC 4.1.3.39). Catalysed by 4-hydroxy 2-oxovalerate aldolase: dmpG (CKY39_22055); 4-hydroxy-2-oxovalerate/4-hydroxy-2-oxohexanoate aldolase: dmpG (CKY39_28495).
7. Acetaldehyde => Acetyl-CoA. Acetaldehyde + CoA + NAD+ <=> Acetyl-CoA + NADH + H+ (R00228, EC 1.2.1.10). Catalysed by acetaldehyde dehydrogenase: CKY39_22050; acetaldehyde/propanal dehydrogenase: CKY39_28500.
8. New starting compound: 4-Methylcatechol => 2-Hydroxy-5-methyl-cis,cis-muconic semialdehyde. Reaction R05295. No gene is listed for this step.
9. 2-Hydroxy-5-methyl-cis,cis-muconic semialdehyde => 2-Hydroxy-5-methyl-cis,cis-muconate. 2-Hydroxy-5-methyl-cis,cis-muconic semialdehyde + NAD+ + H2O <=> 2-Hydroxy-5-methyl-cis,cis-muconate + NADH + H+ (R05353, EC 1.2.1.85). Catalysed by aminomuconate-semialdehyde/2-hydroxymuconate-6-semialdehyde dehydrogenase: CKY39_28515.
10. 2-Hydroxy-5-methyl-cis,cis-muconate <=> 2-Oxo-5-methyl-cis-muconate (R05389, EC 5.3.2.6). Catalysed by 4-oxalocrotonate tautomerase: CKY39_00475, CKY39_27435, CKY39_28485.
11. 2-Oxo-5-methyl-cis-muconate => 2-Hydroxy-cis-hex-2,4-dienoate. 2-Oxo-5-methyl-cis-muconate <=> 2-Hydroxy-cis-hex-2,4-dienoate + CO2 (R05374, EC 4.1.1.77). Catalysed by 2-oxo-3-hexenedioate decarboxylase: dmpH.
* Alternative to steps 9-11: 2-Hydroxy-5-methyl-cis,cis-muconic semialdehyde => 2-Hydroxy-cis-hex-2,4-dienoate. 2-Hydroxy-5-methyl-cis,cis-muconic semialdehyde + H2O <=> Formate + 2-Hydroxy-cis-hex-2,4-dienoate (R05865, EC 3.7.1.9). Catalysed by 2-hydroxymuconate-semialdehyde hydrolase: CKY39_28510.
12. 2-Hydroxy-cis-hex-2,4-dienoate => 4-Hydroxy-2-oxohexanoic acid. 2-Hydroxy-cis-hex-2,4-dienoate + H2O <=> 4-Hydroxy-2-oxohexanoic acid (R05864, EC 4.2.1.132). Catalysed by 2-oxopent-4-enoate/cis-2-oxohex-4-enoate hydratase: dmpE.
13. 4-Hydroxy-2-oxohexanoic acid => Pyruvate + Propanal. Propanal + Pyruvate <=> 4-Hydroxy-2-oxohexanoic acid (R05298, EC 4.1.3.43). Catalysed by 4-hydroxy-2-oxovalerate/4-hydroxy-2-oxohexanoate aldolase: dmpG.
14. Propanal => Propanoyl-CoA. Propanal + NAD+ + CoA <=> Propanoyl-CoA + NADH + H+ (R09097, EC 1.2.1.87). Catalysed by acetaldehyde/propanal dehydrogenase: CKY39_28500.

Trans-cinnamate degradation, trans-cinnamate => acetyl-CoA (module M00545, partly present)
1. trans-Cinnamate => cis-3-(3-Carboxyethenyl)-3,5-cyclohexadiene-1,2-diol. trans-Cinnamate + Oxygen + NADH + H+ <=> cis-3-(3-Carboxyethenyl)-3,5-cyclohexadiene-1,2-diol + NAD+ (R06783, EC 1.14.12.19). Catalysed by 3-phenylpropionate/trans-cinnamate dioxygenase ferredoxin reductase component: CKY39_07740, CKY39_21965.
2. cis-3-(3-Carboxyethenyl)-3,5-cyclohexadiene-1,2-diol => trans-2,3-Dihydroxycinnamate. Reaction R06785. No gene is listed for this step.
3. From the substrate of step 1: trans-Cinnamate => trans-3-Hydroxycinnamate. Reaction R06781. No gene is listed for this step.
4. trans-3-Hydroxycinnamate => trans-2,3-Dihydroxycinnamate. trans-3-Hydroxycinnamate + Oxygen + NADH + H+ <=> trans-2,3-Dihydroxycinnamate + H2O + NAD+ (R06787, EC 1.14.13.127). Catalysed by 3-(3-hydroxy-phenyl)propionate hydroxylase: CKY39_01690, CKY39_29605, CKY39_31995.
5. trans-2,3-Dihydroxycinnamate => 2-Hydroxy-6-ketononatrienedioate. Reaction R06788. No gene is listed for this step.
6. 2-Hydroxy-6-ketononatrienedioate => 2-Hydroxy-2,4-pentadienoate. Reaction R06789. No gene is listed for this step.
7. 2-Hydroxy-2,4-pentadienoate => 4-Hydroxy-2-oxopentanoate. Reaction R02601 (CKY39_17105, CKY39_17365, CKY39_18085, CKY39_18090, CKY39_22025, dmpE), as in step 5 of module M00569.
8. 4-Hydroxy-2-oxopentanoate => Acetaldehyde. Reaction R00750 (dmpG), as in step 6 of module M00569.
9. Acetaldehyde => Acetyl-CoA. Reaction R00228 (CKY39_22050, CKY39_28500), as in step 7 of module M00569.

Homoprotocatechuate degradation, homoprotocatechuate => 2-oxohept-3-enedioate (module M00533, partly present)
1. 3,4-Dihydroxyphenylacetate => 2-Hydroxy-5-carboxymethylmuconate semialdehyde. Reaction R03303. No gene is listed for this step.
2. 2-Hydroxy-5-carboxymethylmuconate semialdehyde => 5-Carboxymethyl-2-hydroxymuconate. 2-Hydroxy-5-carboxymethylmuconate semialdehyde + NAD+ + H2O <=> 5-Carboxymethyl-2-hydroxymuconate + NADH + H+ (R04418, EC 1.2.1.60). Catalysed by 5-carboxymethyl-2-hydroxymuconic-semialdehyde dehydrogenase: hpaE (CKY39_01475).
3. 5-Carboxymethyl-2-hydroxymuconate <=> 5-Carboxy-2-oxohept-3-enedioate (R04379, EC 5.3.3.10). Catalysed by 5-carboxymethyl-2-hydroxymuconate isomerase: CKY39_01455.
4. 5-Carboxy-2-oxohept-3-enedioate => 2-Hydroxyhepta-2,4-dienedioate. 5-Carboxy-2-oxohept-3-enedioate <=> 2-Hydroxyhepta-2,4-dienedioate + CO2 (R04380, EC 4.1.1.68). Catalysed by 5-oxopent-3-ene-1,2,5-tricarboxylate decarboxylase / 2-hydroxyhepta-2,4-diene-1,7-dioate isomerase: CKY39_01485, CKY39_01490.
5. 2-Hydroxyhepta-2,4-dienedioate => 2-Oxohept-3-enedioate. 2-Oxohept-3-enedioate <=> 2-Hydroxyhepta-2,4-dienedioate (R04134, EC 5.3.3.-). Catalysed by 5-oxopent-3-ene-1,2,5-tricarboxylate decarboxylase / 2-hydroxyhepta-2,4-diene-1,7-dioate isomerase: CKY39_01485, CKY39_01490.

Carbazole degradation, carbazole => 2-oxopent-4-enoate + anthranilate (module M00544, partly present)
1. Carbazole => 2'-Aminobiphenyl-2,3-diol. Carbazole + Oxygen + NADH + H+ <=> 2'-Aminobiphenyl-2,3-diol + NAD+ (R05414, EC 1.14.12.22). Catalysed by carbazole 1,9a-dioxygenase: CKY39_22045. Alternatively: Carbazole + NADPH + H+ + Oxygen <=> 2'-Aminobiphenyl-2,3-diol + NADP+ (R09512, EC 1.14.12.22). Catalysed by carbazole 1,9a-dioxygenase: CKY39_22045.
2. 2'-Aminobiphenyl-2,3-diol => 2-Hydroxy-6-oxo-(2'-aminophenyl)-hexa-2,4-dienoate. 2'-Aminobiphenyl-2,3-diol + Oxygen <=> 2-Hydroxy-6-oxo-(2'-aminophenyl)-hexa-2,4-dienoate (R05415, EC 1.13.11.-). Catalysed by 2'-aminobiphenyl-2,3-diol 1,2-dioxygenase, large subunit: CKY39_22035.
3. 2-Hydroxy-6-oxo-(2'-aminophenyl)-hexa-2,4-dienoate => 2-Hydroxy-2,4-pentadienoate + Anthranilate. 2-Hydroxy-6-oxo-(2'-aminophenyl)-hexa-2,4-dienoate + H2O <=> 2-Hydroxy-2,4-pentadienoate + Anthranilate (R05365, EC 3.7.1.13). Catalysed by 2-hydroxy-6-oxo-6-(2'-aminophenyl)hexa-2,4-dienoate hydrolase: CKY39_22040.

Further reactions
* p-Tolualdehyde => Toluate. p-Tolualdehyde + NADP+ + H2O <=> Toluate + NADPH + H+ (R05289, EC 1.2.1.28). Catalysed by benzaldehyde dehydrogenase (NAD): CKY39_06560.
* 2-Methylbenzaldehyde => o-Toluate. 2-Methylbenzaldehyde + NADP+ + H2O <=> o-Toluate + NADPH + H+ (R05663, EC 1.2.1.28). Catalysed by benzaldehyde dehydrogenase (NAD): CKY39_06560.
* 3-Methylbenzaldehyde => m-Methylbenzoate. 3-Methylbenzaldehyde + NADP+ + H2O <=> m-Methylbenzoate + NADPH + H+ (R05664, EC 1.2.1.28). Catalysed by benzaldehyde dehydrogenase (NAD): CKY39_06560.
* Naphthalene => cis-1,2-Dihydronaphthalene-1,2-diol. Naphthalene + Oxygen + NADH + H+ <=> cis-1,2-Dihydronaphthalene-1,2-diol + NAD+ (R02968, EC 1.14.12.12). Catalysed by naphthalene 1,2-dioxygenase ferredoxin component: CKY39_17825; naphthalene 1,2-dioxygenase ferredoxin reductase component: CKY39_17850.
* 2-Oxo-2,3-dihydrofuran-5-acetate => 3-Oxoadipate. 2-Oxo-2,3-dihydrofuran-5-acetate + H2O <=> 3-Oxoadipate (R02991, EC 3.1.1.24). Catalysed by 3-oxoadipate enol-lactonase: CKY39_10600.
* Benzaldehyde => Benzoate. Benzaldehyde + NAD+ + H2O <=> Benzoate + NADH + H+ (R01419, EC 1.2.1.28). Catalysed by benzaldehyde dehydrogenase (NAD): CKY39_06560.
* Benzene => Phenol. Benzene + Oxygen + NADH + H+ <=> Phenol + NAD+ + H2O (R10042, EC 1.14.13.244). Catalysed by phenol/toluene 2-monooxygenase (NADH) P3/A3: CKY39_28540; phenol/toluene 2-monooxygenase (NADH) P1/A1: CKY39_28550; phenol/toluene 2-monooxygenase (NADH) P2/A2: CKY39_28545; phenol/toluene 2-monooxygenase (NADH) P5/A5: CKY39_28530; phenol/toluene 2-monooxygenase (NADH) P0/A0: CKY39_28555.
* Phenol => Catechol. Phenol + Oxygen + NADH + H+ <=> Catechol + NAD+ + H2O (R10043, EC 1.14.13.244). Catalysed by phenol/toluene 2-monooxygenase (NADH) P3/A3: CKY39_28540; phenol/toluene 2-monooxygenase (NADH) P1/A1: CKY39_28550; phenol/toluene 2-monooxygenase (NADH) P2/A2: CKY39_28545; phenol/toluene 2-monooxygenase (NADH) P5/A5: CKY39_28530; phenol/toluene 2-monooxygenase (NADH) P0/A0: CKY39_28555.
* Phthalate => cis-4,5-Dihydroxycyclohexa-1(6),2-diene-1,2-dicarboxylate. Phthalate + Oxygen + NADH + H+ <=> cis-4,5-Dihydroxycyclohexa-1(6),2-diene-1,2-dicarboxylate + NAD+ (R03630, EC 1.14.12.7). Catalysed by phthalate 4,5-dioxygenase: CKY39_21970.
* 3,4-Dihydroxybenzoate => 3-Carboxy-cis,cis-muconate. 3,4-Dihydroxybenzoate + Oxygen <=> 3-Carboxy-cis,cis-muconate (R01631, EC 1.13.11.3). Catalysed by protocatechuate 3,4-dioxygenase, alpha subunit: pcaG (CKY39_28120); protocatechuate 3,4-dioxygenase, beta subunit: pcaH (CKY39_28115).
* 3-Carboxy-cis,cis-muconate => 2-Carboxy-2,5-dihydro-5-oxofuran-2-acetate. 2-Carboxy-2,5-dihydro-5-oxofuran-2-acetate <=> 3-Carboxy-cis,cis-muconate (R03307, EC 5.5.1.2). Catalysed by 3-carboxy-cis,cis-muconate cycloisomerase: pcaB (CKY39_13835).
* 2-Carboxy-2,5-dihydro-5-oxofuran-2-acetate => 2-Oxo-2,3-dihydrofuran-5-acetate. 2-Carboxy-2,5-dihydro-5-oxofuran-2-acetate <=> 2-Oxo-2,3-dihydrofuran-5-acetate + CO2 (R03470, EC 4.1.1.44). Catalysed by 4-carboxymuconolactone decarboxylase: CKY39_13840.
* 4-Hydroxybenzoate => 3,4-Dihydroxybenzoate. 4-Hydroxybenzoate + Oxygen + NADPH + H+ <=> 3,4-Dihydroxybenzoate + NADP+ + H2O (R01298, EC 1.14.13.2). Catalysed by p-hydroxybenzoate 3-monooxygenase: pobA (CKY39_19030).
* Toluene => o-Cresol. Toluene + Oxygen + NADH + H+ <=> o-Cresol + NAD+ + H2O (R03560, EC 1.14.13.243). Catalysed by phenol/toluene 2-monooxygenase (NADH) P3/A3: CKY39_28540; phenol/toluene 2-monooxygenase (NADH) P1/A1: CKY39_28550; phenol/toluene 2-monooxygenase (NADH) P2/A2: CKY39_28545; phenol/toluene 2-monooxygenase (NADH) P5/A5: CKY39_28530; phenol/toluene 2-monooxygenase (NADH) P0/A0: CKY39_28555.
* o-Cresol => 2,3-Dihydroxytoluene. o-Cresol + Oxygen + NADH + H+ <=> 2,3-Dihydroxytoluene + NAD+ + H2O (R03608, EC 1.14.13.243). Catalysed by phenol/toluene 2-monooxygenase (NADH) P3/A3: CKY39_28540; phenol/toluene 2-monooxygenase (NADH) P1/A1: CKY39_28550; phenol/toluene 2-monooxygenase (NADH) P2/A2: CKY39_28545; phenol/toluene 2-monooxygenase (NADH) P5/A5: CKY39_28530; phenol/toluene 2-monooxygenase (NADH) P0/A0: CKY39_28555.
* 3-Hydroxybenzaldehyde => 3-Hydroxybenzoate. 3-Hydroxybenzaldehyde + NAD+ + H2O <=> 3-Hydroxybenzoate + NADH + H+ (R07667, EC 1.2.1.28). Catalysed by benzaldehyde dehydrogenase (NAD): CKY39_06560.
* epsilon-Caprolactone => 6-Hydroxyhexanoic acid. epsilon-Caprolactone + H2O <=> 6-Hydroxyhexanoic acid (R03751, EC 3.1.1.17). Catalysed by gluconolactonase: CKY39_11855.
* 2-Hydroxy-6-oxoocta-2,4,7-trienoate => Acrylic acid + 2-Hydroxy-2,4-pentadienoate. 2-Hydroxy-6-oxoocta-2,4,7-trienoate + H2O <=> 2-Hydroxy-2,4-pentadienoate + Acrylic acid (R05362, EC 3.7.1.9). Catalysed by 2-hydroxymuconate-semialdehyde hydrolase: CKY39_28510.
* 2-Chloromaleylacetate => 2-Maleylacetate. 2-Chloromaleylacetate + NADH <=> 2-Maleylacetate + NAD+ + Cl- (R05355, EC 1.3.1.32). Catalysed by maleylacetate reductase: CKY39_11225.
* 3-(3-Hydroxyphenyl)propanoic acid => 3-(2,3-Dihydroxyphenyl)propanoate. 3-(3-Hydroxyphenyl)propanoic acid + Oxygen + NADH + H+ <=> 3-(2,3-Dihydroxyphenyl)propanoate + H2O + NAD+ (R06786, EC 1.14.13.127). Catalysed by 3-(3-hydroxy-phenyl)propionate hydroxylase: CKY39_01690, CKY39_29605, CKY39_31995.
* Phenylpropanoate => cis-3-(Carboxy-ethyl)-3,5-cyclo-hexadiene-1,2-diol. Phenylpropanoate + Oxygen + NADH + H+ <=> cis-3-(Carboxy-ethyl)-3,5-cyclo-hexadiene-1,2-diol + NAD+ (R06782, EC 1.14.12.19). Catalysed by 3-phenylpropionate/trans-cinnamate dioxygenase ferredoxin reductase component: CKY39_07740, CKY39_21965.
* 1-Methylnaphthalene => cis-1,2-Dihydroxy-1,2-dihydro-8-methylnaphthalene. 1-Methylnaphthalene + Oxygen + NADH + H+ <=> cis-1,2-Dihydroxy-1,2-dihydro-8-methylnaphthalene + NAD+ (R06909, EC 1.14.12.12). Catalysed by naphthalene 1,2-dioxygenase ferredoxin component: CKY39_17825; naphthalene 1,2-dioxygenase ferredoxin reductase component: CKY39_17850.
* 1-Hydroxymethylnaphthalene => 1-Naphthaldehyde. 1-Hydroxymethylnaphthalene + NAD+ <=> 1-Naphthaldehyde + NADH + H+ (R06917, EC 1.1.1.1). Catalysed by S-(hydroxymethyl)glutathione dehydrogenase / alcohol dehydrogenase: CKY39_11700.
* (2-Naphthyl)methanol => 2-Naphthaldehyde. (2-Naphthyl)methanol + NAD+ <=> 2-Naphthaldehyde + NADH + H+ (R06927, EC 1.1.1.1). Catalysed by S-(hydroxymethyl)glutathione dehydrogenase / alcohol dehydrogenase: CKY39_11700.
* Nitrobenzene => Catechol. Nitrobenzene + Oxygen + NADH + H+ <=> Catechol + Nitrite + NAD+ (R07706, EC 1.14.12.23). Catalysed by naphthalene 1,2-dioxygenase ferredoxin component: CKY39_17825; naphthalene 1,2-dioxygenase ferredoxin reductase component: CKY39_17850.
* 2-Bromomaleylacetate => 2-Maleylacetate. 2-Bromomaleylacetate + NADH + H+ <=> 2-Maleylacetate + NAD+ + Bromide (R07781, EC 1.3.1.32). Catalysed by maleylacetate reductase: CKY39_11225.
* 2,4-Dinitrotoluene => 4-Methyl-5-nitrocatechol. 2,4-Dinitrotoluene + NADH + Oxygen + H+ <=> 4-Methyl-5-nitrocatechol + NAD+ + Nitrite (R09233, EC 1.14.12.24). Catalysed by naphthalene 1,2-dioxygenase ferredoxin component: CKY39_17825; naphthalene 1,2-dioxygenase ferredoxin reductase component: CKY39_17850.

Modules complete in this genome
* Benzoate degradation, cyclohexanecarboxylic acid =>pimeloyl-CoA (M00540)
